Pathway: Pentose phosphate pathway - Xanthomonas citri subsp. citri Aw12879
KEGG pathway xci00030
Organism: Xanthomonas citri subsp. citri Aw12879 (Prokaryotes > Bacteria > other Gammaproteobacteria > Xanthomonas)
Derived from the reference map by orthology, which does not show that the pathway is active here.
Class: Metabolism > Carbohydrate metabolism

Pentose phosphate pathway (Pentose phosphate cycle) (module M00004, complete in this genome):
1. beta-D-Glucose 6-phosphate => D-Glucono-1,5-lactone 6-phosphate. beta-D-Glucose 6-phosphate + NADP+ <=> D-Glucono-1,5-lactone 6-phosphate + NADPH + H+ (R02736, EC 1.1.1.363, 1.1.1.49). Catalysed by glucose-6-phosphate 1-dehydrogenase: zwf (XCAW_00219), zwf (XCAW_01751). Alternatively: beta-D-Glucose 6-phosphate + NAD+ <=> D-Glucono-1,5-lactone 6-phosphate + NADH + H+ (R10907, EC 1.1.1.363). Catalysed by glucose-6-phosphate 1-dehydrogenase: zwf.
2. D-Glucono-1,5-lactone 6-phosphate => 6-Phospho-D-gluconate. D-Glucono-1,5-lactone 6-phosphate + H2O <=> 6-Phospho-D-gluconate (R02035, EC 3.1.1.31). Catalysed by 6-phosphogluconolactonase: nagB (XCAW_01753).
3. 6-Phospho-D-gluconate => D-Ribulose 5-phosphate. 6-Phospho-D-gluconate + NADP+ <=> D-Ribulose 5-phosphate + CO2 + NADPH + H+ (R01528, EC 1.1.1.44). Catalysed by 6-phosphogluconate dehydrogenase: gnd (XCAW_03901). Alternatively: 6-Phospho-D-gluconate + NAD+ <=> D-Ribulose 5-phosphate + CO2 + NADH + H+ (R10221, EC 1.1.1.343). Catalysed by 6-phosphogluconate dehydrogenase: gnd.
4. D-Ribulose 5-phosphate <=> D-Xylulose 5-phosphate (R01529, EC 5.1.3.1). Catalysed by ribulose-phosphate 3-epimerase: rpe (XCAW_00884).
5. From the product of step 3: D-Ribulose 5-phosphate <=> D-Ribose 5-phosphate. D-Ribose 5-phosphate <=> D-Ribulose 5-phosphate (R01056, EC 5.3.1.6). Catalysed by ribose 5-phosphate isomerase A: rpiA (XCAW_04104); ribose 5-phosphate isomerase B: rpiB (XCAW_00564).
6. D-Ribose 5-phosphate + D-Xylulose 5-phosphate <=> Sedoheptulose 7-phosphate + D-Glyceraldehyde 3-phosphate. Sedoheptulose 7-phosphate + D-Glyceraldehyde 3-phosphate <=> D-Ribose 5-phosphate + D-Xylulose 5-phosphate (R01641, EC 2.2.1.1). Catalysed by transketolase: tktA (XCAW_04064).
7. Sedoheptulose 7-phosphate + D-Glyceraldehyde 3-phosphate <=> D-Erythrose 4-phosphate + D-Fructose 6-phosphate (R08575, EC 2.2.1.2). Catalysed by transaldolase: mipB (XCAW_03678).
8. D-Erythrose 4-phosphate + D-Xylulose 5-phosphate <=> D-Fructose 6-phosphate + D-Glyceraldehyde 3-phosphate. D-Fructose 6-phosphate + D-Glyceraldehyde 3-phosphate <=> D-Erythrose 4-phosphate + D-Xylulose 5-phosphate (R01067, EC 2.2.1.1). Catalysed by transketolase: tktA.
9. D-Fructose 6-phosphate <=> alpha-D-Glucose 6-phosphate. alpha-D-Glucose 6-phosphate <=> D-Fructose 6-phosphate (R13199, EC 5.3.1.9). Catalysed by glucose-6-phosphate isomerase: pgi (XCAW_02617).
10. alpha-D-Glucose 6-phosphate <=> beta-D-Glucose 6-phosphate (R02739, EC 5.3.1.9). Catalysed by glucose-6-phosphate isomerase: pgi.

Entner-Doudoroff pathway, glucose-6P => glyceraldehyde-3P + pyruvate (module M00008, complete in this genome):
1. beta-D-Glucose 6-phosphate => D-Glucono-1,5-lactone 6-phosphate. Reaction R02736 (zwf), as in step 1 of module M00004.
2. D-Glucono-1,5-lactone 6-phosphate => 6-Phospho-D-gluconate. Reaction R02035 (nagB), as in step 2 of module M00004.
3. 6-Phospho-D-gluconate => 2-Dehydro-3-deoxy-6-phospho-D-gluconate. 6-Phospho-D-gluconate <=> 2-Dehydro-3-deoxy-6-phospho-D-gluconate + H2O (R02036, EC 4.2.1.12). Catalysed by phosphogluconate dehydratase: ilvD (XCAW_01754).
4. 2-Dehydro-3-deoxy-6-phospho-D-gluconate <=> D-Glyceraldehyde 3-phosphate + Pyruvate (R05605, EC 4.1.2.14). Catalysed by 2-dehydro-3-deoxyphosphogluconate aldolase / (4S)-4-hydroxy-2-oxoglutarate aldolase: eda (XCAW_01755).

Further reactions:
* D-Fructose 6-phosphate => D-Fructose 1,6-bisphosphate. ATP + D-Fructose 6-phosphate <=> ADP + D-Fructose 1,6-bisphosphate (R00756, EC 2.7.1.11). Catalysed by ATP-dependent phosphofructokinase / diphosphate-dependent phosphofructokinase: pfkA (XCAW_04132).
* D-Fructose 1,6-bisphosphate <=> D-Glyceraldehyde 3-phosphate. D-Fructose 1,6-bisphosphate <=> Glycerone phosphate + D-Glyceraldehyde 3-phosphate (R01068, EC 4.1.2.13). Catalysed by fructose-bisphosphate aldolase, class I: XCAW_04037.
* D-Ribose 5-phosphate <=> 5-Phospho-alpha-D-ribose 1-diphosphate. ATP + D-Ribose 5-phosphate <=> AMP + 5-Phospho-alpha-D-ribose 1-diphosphate (R01049, EC 2.7.6.1). Catalysed by ribose-phosphate pyrophosphokinase: prsA (XCAW_03632).
* 2-Dehydro-3-deoxy-D-gluconate => 2-Dehydro-3-deoxy-6-phospho-D-gluconate. ATP + 2-Dehydro-3-deoxy-D-gluconate <=> ADP + 2-Dehydro-3-deoxy-6-phospho-D-gluconate (R01541, EC 2.7.1.45). Catalysed by 2-dehydro-3-deoxygluconokinase: rbsK (XCAW_00533).
* D-Fructose 6-phosphate <=> D-Fructose 1,6-bisphosphate. Diphosphate + D-Fructose 6-phosphate <=> Orthophosphate + D-Fructose 1,6-bisphosphate (R00764, EC 2.7.1.90). Catalysed by ATP-dependent phosphofructokinase / diphosphate-dependent phosphofructokinase: pfkA.
* D-Fructose 1,6-bisphosphate => D-Fructose 6-phosphate. D-Fructose 1,6-bisphosphate + H2O <=> D-Fructose 6-phosphate + Orthophosphate (R00762, EC 3.1.3.11). Catalysed by fructose-1,6-bisphosphatase I: fbp (XCAW_00513).
* alpha-D-Glucose 6-phosphate <=> beta-D-Fructose 6-phosphate (R02740, EC 5.3.1.9). Catalysed by glucose-6-phosphate isomerase: pgi.
* D-Gluconic acid => 6-Phospho-D-gluconate. ATP + D-Gluconic acid <=> ADP + 6-Phospho-D-gluconate (R01737, EC 2.7.1.12). Catalysed by gluconokinase: gntK (XCAW_00097).
* D-Gluconic acid <=> 2-Keto-D-gluconic acid. D-Gluconic acid + NADP+ <=> 2-Keto-D-gluconic acid + NADPH + H+ (R01739, EC 1.1.1.215). Catalysed by glyoxylate/hydroxypyruvate/2-ketogluconate reductase: ldhA (XCAW_01449).
* D-Glucono-1,5-lactone => D-Gluconic acid. D-Glucono-1,5-lactone + H2O <=> D-Gluconic acid (R01519, EC 3.1.1.17). Catalysed by gluconolactonase: gnl (XCAW_00049), gnl (XCAW_00961).
* D-Ribose <=> D-Ribose 5-phosphate. ATP + D-Ribose <=> ADP + D-Ribose 5-phosphate (R01051, EC 2.7.1.15). Catalysed by ribokinase: rbsK (XCAW_03367), rbsK (XCAW_03762).
* alpha-D-Ribose 1-phosphate <=> D-Ribose 5-phosphate (R01057, EC 5.4.2.2). Catalysed by phosphomannomutase / phosphoglucomutase: cpsG (XCAW_00367), xanA (XCAW_04279).
* Deoxyribose <=> 2-Deoxy-D-ribose 5-phosphate. 2-Deoxy-D-ribose 5-phosphate + ADP <=> Deoxyribose + ATP (R02750, EC 2.7.1.15). Catalysed by ribokinase: rbsK.
* D-Glucose => D-Glucono-1,5-lactone. D-Glucose + Ubiquinone <=> D-Glucono-1,5-lactone + Ubiquinol (R06620, EC 1.1.5.2). Catalysed by quinoprotein glucose dehydrogenase: gcd (XCAW_03502).

Modules complete in this genome:
* Glucuronate degradation, glucuronate => pyruvate + glyceraldehyde-3P (M00061)
* Pentose phosphate pathway (Pentose phosphate cycle) (M00004)
* PRPP biosynthesis, ribose-5P => PRPP (M00005)
* Pentose phosphate pathway, oxidative phase, glucose-6P => ribulose-5P (M00006)
* Pentose phosphate pathway, non-oxidative phase, fructose-6P => ribose-5P (M00007)
* Entner-Doudoroff pathway, glucose-6P => glyceraldehyde-3P + pyruvate (M00008)
